A KEGG organism pathway
Organism: Bacillus amyloliquefaciens DSM 7 (Prokaryotes > Bacteria > Bacilli > Bacillus)
The steps and any description are KEGG's general ones. This genome's genes are matched to them by orthology.

[Reaction sequence 1]
Step 1: Sulfate <=> Adenylyl sulfate. ATP + Sulfate <=> Diphosphate + Adenylyl sulfate (R00529, EC 2.7.7.4). Catalysed by sulfate adenylyltransferase: sat (BAMF_1630).
Step 2: Adenylyl sulfate => 3'-Phosphoadenylyl sulfate. ATP + Adenylyl sulfate <=> ADP + 3'-Phosphoadenylyl sulfate (R00509, EC 2.7.1.25). Catalysed by adenylylsulfate kinase: cysC (BAMF_1631).
Step 3: 3'-Phosphoadenylyl sulfate => Sulfite. Thioredoxin + 3'-Phosphoadenylyl sulfate <=> Thioredoxin disulfide + Sulfite + Adenosine 3',5'-bisphosphate (R02021, EC 1.8.4.8). Catalysed by phosphoadenosine phosphosulfate reductase: cysH (BAMF_1628).
Step 4: Sulfite <=> Hydrogen sulfide. Hydrogen sulfide + 3 NADP+ + 3 H2O <=> Sulfite + 3 NADPH + 3 H+ (R00858, EC 1.8.1.2). Catalysed by sulfite reductase (NADPH) flavoprotein alpha-component: cysJ (BAMF_3191); sulfite reductase (NADPH) hemoprotein beta-component: cysI (BAMF_3190).

[Reaction sequence 2]
Step 1: L-Serine => O-Acetyl-L-serine. L-Serine + Acetyl-CoA <=> O-Acetyl-L-serine + CoA (R00586, EC 2.3.1.30). Catalysed by serine O-acetyltransferase: cysE (BAMF_0093).
Step 2: O-Acetyl-L-serine + Hydrogen sulfide => L-Cysteine. O-Acetyl-L-serine + Hydrogen sulfide <=> L-Cysteine + Acetate (R00897, EC 2.5.1.47). Catalysed by cysteine synthase: cysK (BAMF_0073), ytkP (BAMF_2796).

[Further reactions]
* 3'-Phosphoadenylyl sulfate => Adenylyl sulfate. 3'-Phosphoadenylyl sulfate + H2O <=> Adenylyl sulfate + Orthophosphate (R00508, EC 3.1.3.7). Catalysed by bifunctional oligoribonuclease and PAP phosphatase NrnA: nrnA (BAMF_2730).
* O-Succinyl-L-homoserine + Hydrogen sulfide => Succinate + L-Homocysteine. O-Succinyl-L-homoserine + Hydrogen sulfide <=> L-Homocysteine + Succinate (R01288, EC 2.5.1.48). Catalysed by cystathionine gamma-synthase: metI (BAMF_1266).
* L-Homocysteine => Hydrogen sulfide. L-Homocysteine + H2O <=> Hydrogen sulfide + Ammonia + 2-Oxobutanoate (R01283, EC 4.4.1.2). Catalysed by cystathionine gamma-lyase / homocysteine desulfhydrase: mccB (BAMF_2533).
* L-Homoserine => O-Succinyl-L-homoserine. Succinyl-CoA + L-Homoserine <=> CoA + O-Succinyl-L-homoserine (R01777, EC 2.3.1.46). Catalysed by homoserine O-succinyltransferase/O-acetyltransferase: metA (BAMF_2091).
* Alkanesulfonate => Sulfite. Alkanesulfonate + Reduced FMN + Oxygen <=> Aldehyde + FMN + Sulfite + H2O (R07210, EC 1.14.14.5). Catalysed by alkanesulfonate monooxygenase: ssuD (BAMF_0982).
* Methanesulfonic acid => Sulfite. Methanesulfonic acid + Reduced FMN + Oxygen <=> FMN + Sulfite + H2O + Formaldehyde (R10206, EC 1.14.14.34, 1.14.14.5). Catalysed by alkanesulfonate monooxygenase: ssuD.

[Other genes on the map]
* ssuA (BAMF_0980): aliphatic sulfonate ABC transporter (binding lipoprotein) [K15553]
* ssuC (BAMF_0981): aliphatic sulfonate ABC transporter (permease) [K15554]
* ssuB (BAMF_0979): aliphatic sulfonate ABC transporter (ATP-binding protein) [K15555; EC 7.6.2.14]

This pathway is Sulfur metabolism - Bacillus amyloliquefaciens DSM 7.
KEGG pathway bao00920
Class: Metabolism > Energy metabolism

[Modules complete in this genome]
* Cysteine biosynthesis, serine => cysteine (M00021)
* Assimilatory sulfate reduction, sulfate => H2S (M00176)
